One subsystem of AGORA2 Escherichia coli KTE73, a genome-scale metabolic model of Escherichia coli KTE73, version 2.01: 19 reactions and 13 genes.

1. 8-amino-7-oxononanoate synthase, EC 2.3.1.47
   L-alanine + proton + Pimeloyl-CoA <-> 8-Amino-7-oxononanoate + Carbon dioxide + Coenzyme A  (cytosol)
   MetaNetX MNXR733

2. adenosylmethionine-8-amino-7-oxononanoate transaminase, EC 2.6.1.62
   8-Amino-7-oxononanoate + S-Adenosyl-L-methionine <-> S-Adenosyl-4-methylthio-2-oxobutanoate + 7,8-Diaminononanoate  (cytosol)
   Genes: 1182680.3.802.peg
   MetaNetX MNXR700

3. dethiobiotin synthase, EC 6.3.3.3
   ATP + Carbon dioxide + 7,8-Diaminononanoate -> ADP + Dethiobiotin + 3 proton + hydrogenphosphate  (cytosol)
   Genes: 1182680.3.1771.peg or 1182680.3.806.peg
   MetaNetX MNXR1455

4. Biotin synthase, EC 2.8.1.6
   S-Adenosyl-L-methionine + Dethiobiotin + Sulfur -> Biotin + 5-Deoxyadenosine + proton + L-methionine  (cytosol)
   Genes: 1182680.3.803.peg
   MetaNetX MNXR81823

5. Biotin-amide amidohydrolase
   Biotin amide + Water <-> Biotin + Ammonium  (cytosol)
   Genes: WP_001301272.1 or A1UI_RS17570

6. Biotin sulfoxide reductase, EC 1.-.-.-
   d-biotin d-sulfoxide + proton + Nicotinamide adenine dinucleotide - reduced -> Biotin + Water + Nicotinamide adenine dinucleotide  (cytosol)
   Genes: WP_016241699.1 or A1UI_RS19585
   MetaNetX MNXR26767

7. Biotin sulfoxide reductase, EC 1.-.-.-
   d-biotin d-sulfoxide + proton + Nicotinamide adenine dinucleotide phosphate - reduced -> Biotin + Water + Nicotinamide adenine dinucleotide phosphate  (cytosol)
   Genes: WP_016241699.1 or A1UI_RS19585
   MetaNetX MNXR26768

8. biotin-carboxyl-carrier-protein:carbon-dioxide ligase (ADP-forming)
   Holocarboxylase (biotin covalent bound to Lys residue of apoC) + ATP + Bicarbonate -> ADP + Carboxybiotin-carboxyl-carrier protein + proton + hydrogenphosphate  (cytosol)
   Genes: (A1UI_RS21135 and A1UI_RS17490 and A1UI_RS21140 and unknown gene) or WP_000815566.1

9. Biotinidase (Biotin), EC 3.5.1.12
   Biocytin + Water -> Biotin + L-lysine  (cytosol)
   Genes: WP_001301272.1 or A1UI_RS17570
   MetaNetX MNXR96331

10. Malonyl-CoA methyltransferase BioC, EC 2.1.1.197
   S-Adenosyl-L-methionine + Malonyl-CoA -> S-Adenosyl-L-homocysteine + Malonyl-CoA methyl ester  (cytosol)

11. Malonyl-CoA condensation catalyzed by FabH
   proton + Malonyl-[acyl-carrier protein] + Malonyl-CoA methyl ester -> 3-ketoglutaryl-ACP methyl ester + Carbon dioxide + Coenzyme A  (cytosol)

12. 3-ketoacyl-ACP-reductase (FabG)
   3-ketoglutaryl-ACP methyl ester + proton + Nicotinamide adenine dinucleotide phosphate - reduced -> 3-hydroxyglutaryl-ACP methyl ester + Nicotinamide adenine dinucleotide phosphate  (cytosol)

13. 3-hydroxyacyl-ACP-dehydratase (FabZ)
   3-hydroxyglutaryl-ACP methyl ester -> Enoylglutaryl-ACP methyl ester + Water  (cytosol)

14. Enoyl-ACP-reductase (FabI)
   Enoylglutaryl-ACP methyl ester + proton + Nicotinamide adenine dinucleotide phosphate - reduced -> Glutaryl-ACP methyl ester + Nicotinamide adenine dinucleotide phosphate  (cytosol)

15. Glutaryl-ACP condensation catalyzed by FabB or FabF
   Glutaryl-ACP methyl ester + proton + Malonyl-[acyl-carrier protein] -> 3-ketopimeloyl-ACP methyl ester + acyl carrier protein + Carbon dioxide  (cytosol)

16. 3-ketoacyl-ACP-reductase (FabG)
   3-ketopimeloyl-ACP methyl ester + proton + Nicotinamide adenine dinucleotide phosphate - reduced -> 3-hydroxypimeloyl-ACP methyl ester + Nicotinamide adenine dinucleotide phosphate  (cytosol)

17. 3-hydroxyacyl-ACP-dehydratase (FabZ)
   3-hydroxypimeloyl-ACP methyl ester -> Enoylpimeloyl-ACP methyl ester + Water  (cytosol)

18. Enoyl-ACP-reductase (FabI)
   Enoylpimeloyl-ACP methyl ester + proton + Nicotinamide adenine dinucleotide phosphate - reduced -> Nicotinamide adenine dinucleotide phosphate + Pimeloyl-ACP methyl ester  (cytosol)

19. Cleavage of ester from pimeloyl-ACP methyl ester (BioH), EC 3.1.1.85
   Water + Pimeloyl-ACP methyl ester -> proton + methanol + Pimeloyl-ACP  (cytosol)
   Genes: 1182680.3.3732_4.peg

Subsystem: Biotin metabolism